Cardiolipin Biosynthesis CL(18:1(11Z)/18:1(11Z)/22:5(7Z,10Z,13Z,16Z,19Z)/16:1(9Z)) (SMP0078785, PW079801)

Organism: Bos taurus
Category: Metabolic

Description
Cardiolipin (CL) is an important component of the inner mitochondrial membrane where it constitutes about 20% of the total lipid composition. It is essential for the optimal function of numerous enzymes that are involved in mitochondrial energy metabolism. (Wikipedia) Cardiolipin biosynthesis occurs mainly in the mitochondria, but there also exists an alternative synthesis route for CDP-diacylglycerol that takes place in the endoplasmic reticulum. This second route may supplement this pathway. All membrane-localized enzymes are coloured dark green in the image. First, dihydroxyacetone phosphate (or glycerone phosphate) from glycolysis is used by the cytosolic enzyme glycerol-3-phosphate dehydrogenase [NAD(+)] to synthesize sn-glycerol 3-phosphate. Second, the mitochondrial outer membrane enzyme glycerol-3-phosphate acyltransferase esterifies an acyl-group to the sn-1 position of sn-glycerol 3-phosphate to form 1-acyl-sn-glycerol 3-phosphate (lysophosphatidic acid or LPA). Third, the enzyme 1-acyl-sn-glycerol-3-phosphate acyltransferase converts LPA into phosphatidic acid (PA or 1,2-diacyl-sn-glycerol 3-phosphate) by esterifying an acyl-group to the sn-2 position of the glycerol backbone. PA is then transferred to the inner mitochondrial membrane to continue cardiolipin synthesis. Fourth, magnesium-dependent phosphatidate cytidylyltransferase catalyzes the conversion of PA into CDP-diacylglycerol. Fifth, CDP-diacylglycerol--glycerol-3-phosphate 3-phosphatidyltransferase synthesizes phosphatidylglycerophosphate (PGP). Sixth, phosphatidylglycerophosphatase and protein-tyrosine phosphatase dephosphorylates PGP to form phosphatidylglycerol (PG). Last, cardiolipin synthase catalyzes the synthesis of cardiolipin by transferring a phosphatidyl group from a second CDP-diacylglycerol to PG. It requires a divalent metal cation cofactor.

Proteins
Glycerol-3-phosphate dehydrogenase [NAD(+)], cytoplasmic (GPD1, Q5EA88); Phosphatidate cytidylyltransferase 2 (CDS2, A0JNC1); Dihydroxyacetone phosphate acyltransferase (GNPAT, A4IF87); CDP-diacylglycerol--glycerol-3-phosphate 3-phosphatidyltransferase, mitochondrial (PGS1, Q2KJ28); CRLS1 protein (CRLS1, A5PJS7); Protein tyrosine phosphatase, mitochondrial 1 (PTPMT1, Q2NKZ7); 1-acyl-sn-glycerol-3-phosphate acyltransferase delta (AGPAT4, Q5E9R2)

Metabolites
CDP-DG(18:1(11Z)/18:1(11Z)); CDP-DG(22:5(7Z,10Z,13Z,16Z,19Z)/16:1(9Z)); CL(18:1(11Z)/18:1(11Z)/22:5(7Z,10Z,13Z,16Z,19Z)/16:1(9Z)); Coenzyme A; Cytidine monophosphate; Cytidine triphosphate; Dihydroxyacetone phosphate; Glycerol 3-phosphate; Hydrogen Ion; LPA(18:1(11Z)/0:0); NAD; NADH; PA(18:1(11Z)/18:1(11Z)); PG(18:1(11Z)/18:1(11Z)); PGP(18:1(11Z)/18:1(11Z)); Phosphate; Pyrophosphate; Water; cis-Vaccenoyl-CoA

Steps
1. NADH + Dihydroxyacetone phosphate + Hydrogen Ion => NAD + Glycerol 3-phosphate; enzyme: Glycerol-3-phosphate dehydrogenase [NAD(+)], cytoplasmic (GPD1)
2. Glycerol 3-phosphate + cis-Vaccenoyl-CoA => Coenzyme A + LPA(18:1(11Z)/0:0); enzyme: Dihydroxyacetone phosphate acyltransferase (GNPAT)
3. LPA(18:1(11Z)/0:0) + cis-Vaccenoyl-CoA => Coenzyme A + PA(18:1(11Z)/18:1(11Z)); enzyme: 1-acyl-sn-glycerol-3-phosphate acyltransferase delta (AGPAT4)
4. Transport: PA(18:1(11Z)/18:1(11Z)) [Mitochondrial Outer Membrane] => PA(18:1(11Z)/18:1(11Z)) [Mitochondrial Inner Membrane]
5. Cytidine triphosphate + PA(18:1(11Z)/18:1(11Z)) => Pyrophosphate + CDP-DG(18:1(11Z)/18:1(11Z)); enzyme: Phosphatidate cytidylyltransferase 2 (CDS2); EC 2.7.7.41
6. CDP-DG(18:1(11Z)/18:1(11Z)) + Glycerol 3-phosphate => Cytidine monophosphate + PGP(18:1(11Z)/18:1(11Z)); enzyme: CDP-diacylglycerol--glycerol-3-phosphate 3-phosphatidyltransferase, mitochondrial (PGS1); EC 2.7.8.5
7. Water + PGP(18:1(11Z)/18:1(11Z)) => Phosphate + PG(18:1(11Z)/18:1(11Z)); enzyme: Protein tyrosine phosphatase, mitochondrial 1 (PTPMT1)
8. CDP-DG(22:5(7Z,10Z,13Z,16Z,19Z)/16:1(9Z)) + PG(18:1(11Z)/18:1(11Z)) => Cytidine monophosphate + CL(18:1(11Z)/18:1(11Z)/22:5(7Z,10Z,13Z,16Z,19Z)/16:1(9Z)); enzyme: CRLS1 protein (CRLS1)

Linked pathways
Glycolysis via Dihydroxyacetone phosphate